Metabolic pathways - Brucella suis bv. 2 PT09172 (part 4 of 7)
KEGG pathway bsuv01100
Organism: Brucella suis bv. 2 PT09172 (Prokaryotes > Bacteria > Alphaproteobacteria > Brucella)
The steps and any description are KEGG's general ones. This genome's genes are matched to them by orthology.

Cobalamin biosynthesis, cobyrinate a,c-diamide => cobalamin (module M00122, partly present)
(1) Cob(II)yrinate a,c diamide <=> Adenosyl cobyrinate a,c diamide. 2 ATP + 2 Cob(II)yrinate a,c diamide + [Reduced NADPH---hemoprotein reductase] <=> 2 Triphosphate + 2 Adenosyl cobyrinate a,c diamide + [Oxidized NADPH---hemoprotein reductase] (R12184, EC 2.5.1.17). Catalysed by cob(I)alamin adenosyltransferase: BSPT2_I1776; cob(I)alamin adenosyltransferase: BSPT2_I0390.
(2) Adenosyl cobyrinate a,c diamide <=> Adenosyl cobyrinate hexaamide. Adenosyl cobyrinate a,c diamide + 4 L-Glutamine + 4 ATP + 4 H2O <=> Adenosyl cobyrinate hexaamide + 4 L-Glutamate + 4 Orthophosphate + 4 ADP (R05225, EC 6.3.5.10). Catalysed by adenosylcobyric acid synthase: cobQ (BSPT2_I0384).
(3) Adenosyl cobyrinate hexaamide <=> Adenosyl cobinamide. ATP + Adenosyl cobyrinate hexaamide + (R)-1-Aminopropan-2-ol <=> ADP + Orthophosphate + Adenosyl cobinamide (R07302, EC 6.3.1.10). Catalysed by cobalamin biosynthesis protein CobC: cobC (BSPT2_I0400); adenosylcobinamide-phosphate synthase: BSPT2_I0401.
(4) Adenosyl cobinamide <=> Adenosyl cobinamide phosphate. Adenosyl cobinamide + ATP <=> Adenosyl cobinamide phosphate + ADP (R05221, EC 2.7.1.156). Catalysed by adenosylcobinamide kinase / adenosylcobinamide-phosphate guanylyltransferase: BSPT2_I0387. Alternatively: Adenosyl cobinamide + GTP <=> Adenosyl cobinamide phosphate + GDP (R06558, EC 2.7.1.156). Catalysed by adenosylcobinamide kinase / adenosylcobinamide-phosphate guanylyltransferase: BSPT2_I0387.
- Alternative to steps 3-4: Adenosyl cobyrinate hexaamide <=> Adenosyl cobinamide phosphate. Adenosyl cobyrinate hexaamide + D-1-Aminopropan-2-ol O-phosphate + ATP <=> Adenosyl cobinamide phosphate + ADP + Orthophosphate (R06529, EC 6.3.1.10). Catalysed by cobalamin biosynthesis protein CobC: cobC; adenosylcobinamide-phosphate synthase: BSPT2_I0401.
(5) Adenosyl cobinamide phosphate <=> Adenosine-GDP-cobinamide. Adenosyl cobinamide phosphate + GTP <=> Adenosine-GDP-cobinamide + Diphosphate (R05222, EC 2.7.7.62). Catalysed by adenosylcobinamide kinase / adenosylcobinamide-phosphate guanylyltransferase: BSPT2_I0387.
(6) New starting compound: Dimethylbenzimidazole <=> N1-(5-Phospho-alpha-D-ribosyl)-5,6-dimethylbenzimidazole. Nicotinate D-ribonucleotide + Dimethylbenzimidazole <=> Nicotinate + N1-(5-Phospho-alpha-D-ribosyl)-5,6-dimethylbenzimidazole + H+ (R04148, EC 2.4.2.21). Catalysed by nicotinate-nucleotide--dimethylbenzimidazole phosphoribosyltransferase: cobU (BSPT2_I0839).
(7) N1-(5-Phospho-alpha-D-ribosyl)-5,6-dimethylbenzimidazole <=> alpha-Ribazole. Reaction R04594. No gene is listed for this step.
(8) Adenosine-GDP-cobinamide + alpha-Ribazole <=> Cobamide coenzyme. Cobamide coenzyme + GMP <=> Adenosine-GDP-cobinamide + alpha-Ribazole (R05223, EC 2.7.8.26). Catalysed by adenosylcobinamide-GDP ribazoletransferase: BSPT2_I0840.

Riboflavin biosynthesis, plants and bacteria, GTP => riboflavin/FMN/FAD (module M00125, partly present)
(1) GTP <=> 2,5-Diamino-6-(5-phospho-D-ribosylamino)pyrimidin-4(3H)-one. GTP + 4 H2O <=> Formate + 2,5-Diamino-6-(5-phospho-D-ribosylamino)pyrimidin-4(3H)-one + 2 Orthophosphate (R00425, EC 3.5.4.25). Catalysed by 3,4-dihydroxy 2-butanone 4-phosphate synthase / GTP cyclohydrolase II: ribB (BSPT2_I1270).
(2) 2,5-Diamino-6-(5-phospho-D-ribosylamino)pyrimidin-4(3H)-one <=> 5-Amino-6-(5'-phosphoribosylamino)uracil. 2,5-Diamino-6-(5-phospho-D-ribosylamino)pyrimidin-4(3H)-one + H2O <=> 5-Amino-6-(5'-phosphoribosylamino)uracil + Ammonia (R03459, EC 3.5.4.26). Catalysed by diaminohydroxyphosphoribosylaminopyrimidine deaminase / 5-amino-6-(5-phosphoribosylamino)uracil reductase: ribD (BSPT2_I0940).
(3) 5-Amino-6-(5'-phosphoribosylamino)uracil <=> 5-Amino-6-(5'-phospho-D-ribitylamino)uracil. 5-Amino-6-(5'-phospho-D-ribitylamino)uracil + NADP+ <=> 5-Amino-6-(5'-phosphoribosylamino)uracil + NADPH + H+ (R03458, EC 1.1.1.193). Catalysed by diaminohydroxyphosphoribosylaminopyrimidine deaminase / 5-amino-6-(5-phosphoribosylamino)uracil reductase: ribD.
(4) 5-Amino-6-(5'-phospho-D-ribitylamino)uracil <=> 5-Amino-6-(1-D-ribitylamino)uracil. Reaction R07280. No gene is listed for this step.
(5) New starting compound: D-Ribulose 5-phosphate <=> L-3,4-Dihydroxybutan-2-one 4-phosphate. D-Ribulose 5-phosphate <=> L-3,4-Dihydroxybutan-2-one 4-phosphate + Formate (R07281, EC 4.1.99.12). Catalysed by 3,4-dihydroxy 2-butanone 4-phosphate synthase / GTP cyclohydrolase II: ribB.
(6) 5-Amino-6-(1-D-ribitylamino)uracil + L-3,4-Dihydroxybutan-2-one 4-phosphate <=> 6,7-Dimethyl-8-(D-ribityl)lumazine. 5-Amino-6-(1-D-ribitylamino)uracil + L-3,4-Dihydroxybutan-2-one 4-phosphate <=> 6,7-Dimethyl-8-(D-ribityl)lumazine + 2 H2O + Orthophosphate (R04457, EC 2.5.1.78). Catalysed by 6,7-dimethyl-8-ribityllumazine synthase: ribH (BSPT2_I0938), BSPT2_II0633.
(7) 6,7-Dimethyl-8-(D-ribityl)lumazine <=> Riboflavin. 2 6,7-Dimethyl-8-(D-ribityl)lumazine <=> Riboflavin + 5-Amino-6-(1-D-ribitylamino)uracil (R00066, EC 2.5.1.9). Catalysed by riboflavin synthase: ribE (BSPT2_I0939).
(8) Riboflavin <=> FMN. ATP + Riboflavin <=> ADP + FMN (R00549, EC 2.7.1.26). Catalysed by riboflavin kinase / FMN adenylyltransferase: BSPT2_II0161.
(9) FMN <=> FAD. ATP + FMN <=> Diphosphate + FAD (R00161, EC 2.7.7.2). Catalysed by riboflavin kinase / FMN adenylyltransferase: BSPT2_II0161.

Methionine biosynthesis, aspartate => homoserine => methionine (module M00017, partly present)
(1) L-Aspartate <=> 4-Phospho-L-aspartate. Reaction R00480 (BSPT2_I1673), as in step 1 of module M00016.
(2) 4-Phospho-L-aspartate <=> L-Aspartate 4-semialdehyde. Reaction R02291 (asd), as in step 2 of module M00016.
(3) L-Aspartate 4-semialdehyde <=> L-Homoserine. Reaction R01773 (BSPT2_I0422), as in step 3 of module M00018. Alternatively: Reaction R01775 (BSPT2_I0422), as in step 3 of module M00018.
(4) L-Homoserine <=> O-Succinyl-L-homoserine. Succinyl-CoA + L-Homoserine <=> CoA + O-Succinyl-L-homoserine (R01777, EC 2.3.1.46). Catalysed by homoserine O-succinyltransferase/O-acetyltransferase: metA (BSPT2_II0445).
(5) O-Succinyl-L-homoserine <=> L-Cystathionine. Reaction R03260. No gene is listed for this step.
(6) From the product of step 3: L-Homoserine <=> O-Phospho-L-homoserine. Reaction R01771 (thrB), as in step 4 of module M00018.
(7) O-Phospho-L-homoserine <=> L-Cystathionine. Reaction R13363. No gene is listed for this step.
(8) L-Cystathionine <=> L-Homocysteine. L-Cystathionine + H2O <=> L-Homocysteine + Ammonia + Pyruvate (R01286, EC 4.4.1.13). Catalysed by cysteine-S-conjugate beta-lyase: metC (BSPT2_I0964).
(9) L-Homocysteine <=> L-Methionine. 5-Methyltetrahydrofolate + L-Homocysteine <=> Tetrahydrofolate + L-Methionine (R00946, EC 2.1.1.13). Catalysed by 5-methyltetrahydrofolate--homocysteine methyltransferase: BSPT2_I0190.

Pimeloyl-ACP biosynthesis, BioC-BioH pathway, malonyl-ACP => pimeloyl-ACP (module M00572, partly present)
(1) Malonyl-[acyl-carrier protein] <=> Malonyl-[acp] methyl ester. Reaction R09543. No gene is listed for this step.
(2) Malonyl-[acp] methyl ester <=> 3-Ketoglutaryl-[acp] methyl ester. Malonyl-[acp] methyl ester + Malonyl-[acyl-carrier protein] <=> 3-Ketoglutaryl-[acp] methyl ester + CO2 + Acyl-carrier protein (R10115, EC 2.3.1.179, 2.3.1.41). Catalysed by 3-oxoacyl-[acyl-carrier-protein] synthase I: fabB; 3-oxoacyl-[acyl-carrier-protein] synthase II: BSPT2_I0853, tcmK, BSPT2_I1240.
(3) 3-Ketoglutaryl-[acp] methyl ester <=> 3-Hydroxyglutaryl-[acp] methyl ester. 3-Ketoglutaryl-[acp] methyl ester + NADPH + H+ <=> 3-Hydroxyglutaryl-[acp] methyl ester + NADP+ (R10116, EC 1.1.1.100). Catalysed by 3-oxoacyl-[acyl-carrier protein] reductase: fabG, BSPT2_II0351, BSPT2_II0716, BSPT2_II0968, BSPT2_II1427.
(4) 3-Hydroxyglutaryl-[acp] methyl ester <=> Enoylglutaryl-[acp] methyl ester. 3-Hydroxyglutaryl-[acp] methyl ester <=> Enoylglutaryl-[acp] methyl ester + H2O (R10117, EC 4.2.1.59). Catalysed by 3-hydroxyacyl-[acyl-carrier-protein] dehydratase: fabZ.
(5) Enoylglutaryl-[acp] methyl ester <=> Glutaryl-[acp] methyl ester. Enoylglutaryl-[acp] methyl ester + NADPH + H+ <=> Glutaryl-[acp] methyl ester + NADP+ (R10118, EC 1.3.1.10). Catalysed by enoyl-[acyl-carrier protein] reductase I: fabI-1, fabI-2.
(6) Glutaryl-[acp] methyl ester <=> 3-Ketopimeloyl-[acp] methyl ester. Glutaryl-[acp] methyl ester + Malonyl-[acyl-carrier protein] <=> 3-Ketopimeloyl-[acp] methyl ester + CO2 + Acyl-carrier protein (R10119, EC 2.3.1.179, 2.3.1.41). Catalysed by 3-oxoacyl-[acyl-carrier-protein] synthase I: fabB; 3-oxoacyl-[acyl-carrier-protein] synthase II: BSPT2_I0853, tcmK, BSPT2_I1240.
(7) 3-Ketopimeloyl-[acp] methyl ester <=> 3-Hydroxypimeloyl-[acp] methyl ester. 3-Ketopimeloyl-[acp] methyl ester + NADPH + H+ <=> 3-Hydroxypimeloyl-[acp] methyl ester + NADP+ (R10120, EC 1.1.1.100). Catalysed by 3-oxoacyl-[acyl-carrier protein] reductase: fabG, BSPT2_II0351, BSPT2_II0716, BSPT2_II0968, BSPT2_II1427.
(8) 3-Hydroxypimeloyl-[acp] methyl ester <=> Enoylpimeloyl-[acp] methyl ester. 3-Hydroxypimeloyl-[acp] methyl ester <=> Enoylpimeloyl-[acp] methyl ester + H2O (R10121, EC 4.2.1.59). Catalysed by 3-hydroxyacyl-[acyl-carrier-protein] dehydratase: fabZ.
(9) Enoylpimeloyl-[acp] methyl ester <=> Pimeloyl-[acyl-carrier protein] methyl ester. Enoylpimeloyl-[acp] methyl ester + NADPH + H+ <=> Pimeloyl-[acyl-carrier protein] methyl ester + NADP+ (R10122, EC 1.3.1.10). Catalysed by enoyl-[acyl-carrier protein] reductase I: fabI-1, fabI-2.
(10) Pimeloyl-[acyl-carrier protein] methyl ester <=> Pimeloyl-[acyl-carrier protein]. Reaction R09725. No gene is listed for this step.

C5 isoprenoid biosynthesis, non-mevalonate pathway (module M00096, partly present)
(1) D-Glyceraldehyde 3-phosphate + Pyruvate <=> 1-Deoxy-D-xylulose 5-phosphate. Pyruvate + D-Glyceraldehyde 3-phosphate <=> 1-Deoxy-D-xylulose 5-phosphate + CO2 (R05636, EC 2.2.1.7). Catalysed by 1-deoxy-D-xylulose-5-phosphate synthase: dxs (BSPT2_I1263).
(2) 1-Deoxy-D-xylulose 5-phosphate <=> 2-C-Methyl-D-erythritol 4-phosphate. Reaction R05688. No gene is listed for this step.
(3) 2-C-Methyl-D-erythritol 4-phosphate <=> 4-(Cytidine 5'-diphospho)-2-C-methyl-D-erythritol. 2-C-Methyl-D-erythritol 4-phosphate + CTP <=> 4-(Cytidine 5'-diphospho)-2-C-methyl-D-erythritol + Diphosphate (R05633, EC 2.7.7.60). Catalysed by 2-C-methyl-D-erythritol 4-phosphate cytidylyltransferase / 2-C-methyl-D-erythritol 2,4-cyclodiphosphate synthase: ispF (BSPT2_I0578).
(4) 4-(Cytidine 5'-diphospho)-2-C-methyl-D-erythritol <=> 2-Phospho-4-(cytidine 5'-diphospho)-2-C-methyl-D-erythritol. 4-(Cytidine 5'-diphospho)-2-C-methyl-D-erythritol + ATP <=> 2-Phospho-4-(cytidine 5'-diphospho)-2-C-methyl-D-erythritol + ADP (R05634, EC 2.7.1.148). Catalysed by 4-diphosphocytidyl-2-C-methyl-D-erythritol kinase: ispE (BSPT2_I1306).
(5) 2-Phospho-4-(cytidine 5'-diphospho)-2-C-methyl-D-erythritol <=> 2-C-Methyl-D-erythritol 2,4-cyclodiphosphate. 2-Phospho-4-(cytidine 5'-diphospho)-2-C-methyl-D-erythritol <=> 2-C-Methyl-D-erythritol 2,4-cyclodiphosphate + CMP (R05637, EC 4.6.1.12). Catalysed by 2-C-methyl-D-erythritol 4-phosphate cytidylyltransferase / 2-C-methyl-D-erythritol 2,4-cyclodiphosphate synthase: ispF.
(6) 2-C-Methyl-D-erythritol 2,4-cyclodiphosphate <=> 1-Hydroxy-2-methyl-2-butenyl 4-diphosphate. 2-C-Methyl-D-erythritol 2,4-cyclodiphosphate + 2 Reduced ferredoxin <=> 1-Hydroxy-2-methyl-2-butenyl 4-diphosphate + H2O + 2 Oxidized ferredoxin (R08689, EC 1.17.7.1). Catalysed by (E)-4-hydroxy-3-methylbut-2-enyl-diphosphate synthase: ispG (BSPT2_II1212). Alternatively: 1-Hydroxy-2-methyl-2-butenyl 4-diphosphate + H2O + Oxidized flavodoxin <=> 2-C-Methyl-D-erythritol 2,4-cyclodiphosphate + Reduced flavodoxin (R10859, EC 1.17.7.3). Catalysed by (E)-4-hydroxy-3-methylbut-2-enyl-diphosphate synthase: ispG.
(7) 1-Hydroxy-2-methyl-2-butenyl 4-diphosphate <=> Isopentenyl diphosphate. 1-Hydroxy-2-methyl-2-butenyl 4-diphosphate + 2 Reduced ferredoxin + 2 H+ <=> Isopentenyl diphosphate + 2 Oxidized ferredoxin + H2O (R05884, EC 1.17.7.4). Catalysed by 4-hydroxy-3-methylbut-2-en-1-yl diphosphate reductase: ispH (BSPT2_I1226).
(8) Isopentenyl diphosphate <=> Dimethylallyl diphosphate. Reaction R01123. No gene is listed for this step.

Ubiquinone biosynthesis, O2-independent, prokaryotes, chorismate (+ polyprenyl-PP) => ubiquinol (module M00989, partly present)
(1) Chorismate <=> 4-Hydroxybenzoate. Reaction R01302. No gene is listed for this step.
(2) 4-Hydroxybenzoate + all-trans-Polyprenyl diphosphate <=> 4-Hydroxy-3-polyprenylbenzoate. all-trans-Polyprenyl diphosphate + 4-Hydroxybenzoate <=> 4-Hydroxy-3-polyprenylbenzoate + Diphosphate (R05000, EC 2.5.1.39). Catalysed by 4-hydroxybenzoate polyprenyltransferase: ubiA (BSPT2_I1284).
(3) 4-Hydroxy-3-polyprenylbenzoate <=> 2-Polyprenylphenol. 2-Polyprenylphenol + CO2 <=> 4-Hydroxy-3-polyprenylbenzoate (R04985, EC 4.1.1.98). Catalysed by 4-hydroxy-3-polyprenylbenzoate decarboxylase: ubiD (BSPT2_II0256); flavin prenyltransferase: BSPT2_II0257.
(4) 2-Polyprenylphenol <=> 2-Polyprenyl-6-hydroxyphenol. 2-Polyprenylphenol + Prephenate + Acceptor <=> 2-Polyprenyl-6-hydroxyphenol + Phenylpyruvate + CO2 + Reduced acceptor (R13439, EC 1.97.1.15). Catalysed by 2-(all-trans-polyprenyl)phenol 6-hydroxylase (prephenate) UbiU: BSPT2_II0254; 2-(all-trans-polyprenyl)phenol 6-hydroxylase (prephenate) UbiV: BSPT2_II0253.
(5) 2-Polyprenyl-6-hydroxyphenol <=> 2-Polyprenyl-6-methoxyphenol. 2-Polyprenyl-6-hydroxyphenol + S-Adenosyl-L-methionine <=> 2-Polyprenyl-6-methoxyphenol + S-Adenosyl-L-homocysteine (R08769, EC 2.1.1.222). Catalysed by 2-polyprenyl-6-hydroxyphenyl methylase / 3-demethylubiquinone-9 3-methyltransferase: ubiG (BSPT2_I1674).
(6) 2-Polyprenyl-6-methoxyphenol <=> 2-Methoxy-6-all-trans-polyprenyl-1,4-benzoquinol. 2-Polyprenyl-6-methoxyphenol + Prephenate + Acceptor <=> 2-Methoxy-6-all-trans-polyprenyl-1,4-benzoquinol + Phenylpyruvate + CO2 + Reduced acceptor (R13440, EC 1.97.1.15). Catalysed by 2-(all-trans-polyprenyl)phenol 6-hydroxylase (prephenate) UbiU: BSPT2_II0254; 2-(all-trans-polyprenyl)phenol 6-hydroxylase (prephenate) UbiV: BSPT2_II0253.
(7) 2-Methoxy-6-all-trans-polyprenyl-1,4-benzoquinol <=> 5-Methoxy-2-methyl-3-(all-trans-polyprenyl)benzene-1,4-diol. S-Adenosyl-L-methionine + 2-Methoxy-6-all-trans-polyprenyl-1,4-benzoquinol <=> S-Adenosyl-L-homocysteine + 5-Methoxy-2-methyl-3-(all-trans-polyprenyl)benzene-1,4-diol (R09737, EC 2.1.1.201). Catalysed by demethylmenaquinone methyltransferase / 2-methoxy-6-polyprenyl-1,4-benzoquinol methylase: BSPT2_II1020.
(8) 5-Methoxy-2-methyl-3-(all-trans-polyprenyl)benzene-1,4-diol <=> 3-Demethylubiquinol. 5-Methoxy-2-methyl-3-(all-trans-polyprenyl)benzene-1,4-diol + Prephenate + Acceptor <=> 3-Demethylubiquinol + Phenylpyruvate + CO2 + Reduced acceptor (R13441, EC 1.97.1.15). Catalysed by 2-(all-trans-polyprenyl)phenol 6-hydroxylase (prephenate) UbiU: BSPT2_II0254; 2-(all-trans-polyprenyl)phenol 6-hydroxylase (prephenate) UbiV: BSPT2_II0253.
(9) 3-Demethylubiquinol <=> Ubiquinol. S-Adenosyl-L-methionine + 3-Demethylubiquinol <=> S-Adenosyl-L-homocysteine + Ubiquinol (R12657, EC 2.1.1.64). Catalysed by 2-polyprenyl-6-hydroxyphenyl methylase / 3-demethylubiquinone-9 3-methyltransferase: ubiG.

De novo pyrimidine biosynthesis, glutamine (+ PRPP) => UMP (module M00051, partly present)
(1) L-Glutamine <=> Carbamoyl phosphate. 2 ATP + L-Glutamine + HCO3- + H2O <=> 2 ADP + Orthophosphate + L-Glutamate + Carbamoyl phosphate (R00575, EC 6.3.5.5). Catalysed by carbamoyl-phosphate synthase large subunit: carB (BSPT2_I1504); carbamoyl-phosphate synthase small subunit: carA (BSPT2_I1499).
(2) Carbamoyl phosphate <=> N-Carbamoyl-L-aspartate. Carbamoyl phosphate + L-Aspartate <=> Orthophosphate + N-Carbamoyl-L-aspartate (R01397, EC 2.1.3.2). Catalysed by aspartate carbamoyltransferase catalytic subunit: BSPT2_II0557.
(3) N-Carbamoyl-L-aspartate <=> (S)-Dihydroorotate. (S)-Dihydroorotate + H2O <=> N-Carbamoyl-L-aspartate (R01993, EC 3.5.2.3). Catalysed by dihydroorotase: pyrC (BSPT2_I1038), pyrC (BSPT2_II0558).
(4) (S)-Dihydroorotate <=> Orotate. (S)-Dihydroorotate + Quinone <=> Orotate + Hydroquinone (R01868, EC 1.3.5.2). Catalysed by dihydroorotate dehydrogenase: pyrD (BSPT2_I0330).
(5) Orotate + 5-Phospho-alpha-D-ribose 1-diphosphate <=> Orotidine 5'-phosphate. Orotidine 5'-phosphate + Diphosphate <=> Orotate + 5-Phospho-alpha-D-ribose 1-diphosphate (R01870, EC 2.4.2.10). Catalysed by orotate phosphoribosyltransferase: BSPT2_I1052.
(6) Orotidine 5'-phosphate <=> UMP. Orotidine 5'-phosphate <=> UMP + CO2 (R00965, EC 4.1.1.23). Catalysed by orotidine-5'-phosphate decarboxylase: BSPT2_I1929.

Pyridoxal phosphate biosynthesis, erythrose-4P => pyridoxal-P (module M00124, partly present)
(1) D-Erythrose 4-phosphate <=> 4-Phospho-D-erythronate. Reaction R01825. No gene is listed for this step.
(2) 4-Phospho-D-erythronate <=> 2-Oxo-3-hydroxy-4-phosphobutanoate. Reaction R04210. No gene is listed for this step.
(3) 2-Oxo-3-hydroxy-4-phosphobutanoate <=> O-Phospho-4-hydroxy-L-threonine. O-Phospho-4-hydroxy-L-threonine + 2-Oxoglutarate <=> 2-Oxo-3-hydroxy-4-phosphobutanoate + L-Glutamate (R05085, EC 2.6.1.52). Catalysed by phosphoserine aminotransferase: BSPT2_II1124.
(4) O-Phospho-4-hydroxy-L-threonine <=> 2-Amino-3-oxo-4-phosphonooxybutyrate. O-Phospho-4-hydroxy-L-threonine + NAD+ <=> 2-Amino-3-oxo-4-phosphonooxybutyrate + NADH + H+ (R05681, EC 1.1.1.262). Catalysed by 4-hydroxythreonine-4-phosphate dehydrogenase: pdxA (BSPT2_I1024).
(5) 2-Amino-3-oxo-4-phosphonooxybutyrate <=> 3-Amino-2-oxopropyl phosphate. 2-Amino-3-oxo-4-phosphonooxybutyrate <=> 3-Amino-2-oxopropyl phosphate + CO2 (R07406, EC 1.1.1.262). Catalysed by 4-hydroxythreonine-4-phosphate dehydrogenase: pdxA.
(6) 3-Amino-2-oxopropyl phosphate <=> Pyridoxine phosphate. 3-Amino-2-oxopropyl phosphate + 1-Deoxy-D-xylulose 5-phosphate <=> Pyridoxine phosphate + Orthophosphate + 2 H2O (R05838, EC 2.6.99.2). Catalysed by pyridoxine 5-phosphate synthase: pdxJ (BSPT2_I1399).
(7) Pyridoxine phosphate <=> Pyridoxal phosphate. Pyridoxine phosphate + Oxygen <=> Hydrogen peroxide + Pyridoxal phosphate (R00278, EC 1.4.3.5). Catalysed by pyridoxamine 5'-phosphate oxidase: BSPT2_I1283.

Betaine degradation, bacteria, betaine => pyruvate (module M00975, partly present)
(1) Betaine <=> N,N-Dimethylglycine. Betaine + NADH + H+ + Oxygen <=> N,N-Dimethylglycine + NAD+ + Formaldehyde + H2O (R13016, EC 1.14.13.251). Catalysed by glycine betaine monooxygenase A: BSPT2_I1477; glycine betaine monooxygenase B: BSPT2_I1478.
(2) N,N-Dimethylglycine <=> Sarcosine. Reaction R01564 or R01565 or R13028. No gene is listed for this step.
(3) Sarcosine <=> Glycine. Sarcosine + H2O + Oxygen <=> Glycine + Formaldehyde + Hydrogen peroxide (R00610, EC 1.5.3.1). Catalysed by sarcosine oxidase, subunit alpha: BSPT2_I0229, soxA (BSPT2_I0230); sarcosine oxidase, subunit beta: BSPT2_I0227; sarcosine oxidase, subunit delta: BSPT2_I0228. Alternatively: Sarcosine + Tetrahydrofolate + Oxygen <=> Glycine + 5,10-Methylenetetrahydrofolate + Hydrogen peroxide (R12967, EC 1.5.3.24). Catalysed by sarcosine oxidase, subunit alpha: BSPT2_I0229, soxA; sarcosine oxidase, subunit beta: BSPT2_I0227; sarcosine oxidase, subunit delta: BSPT2_I0228.
(4) Glycine <=> L-Serine. 5,10-Methylenetetrahydrofolate + Glycine + H2O <=> Tetrahydrofolate + L-Serine (R00945, EC 2.1.2.1). Catalysed by glycine hydroxymethyltransferase: glyA (BSPT2_I0942).
(5) L-Serine <=> Pyruvate. L-Serine <=> Pyruvate + Ammonia (R00220, EC 4.3.1.17, 4.3.1.19). Catalysed by L-serine dehydratase: BSPT2_I0524; threonine dehydratase: BSPT2_I0649.

Pantothenate biosynthesis, valine/L-aspartate => pantothenate (module M00119, partly present)
(1) L-Valine <=> 3-Methyl-2-oxobutanoic acid. Reaction R01214 (BSPT2_II0610), as in step 5 of module M00019.
(2) 3-Methyl-2-oxobutanoic acid <=> 2-Dehydropantoate. 5,10-Methylenetetrahydrofolate + 3-Methyl-2-oxobutanoic acid + H2O <=> Tetrahydrofolate + 2-Dehydropantoate (R01226, EC 2.1.2.11). Catalysed by 3-methyl-2-oxobutanoate hydroxymethyltransferase: panB (BSPT2_I0351).
(3) 2-Dehydropantoate <=> (R)-Pantoate. Reaction R02472. No gene is listed for this step.
(4) New starting compound: L-Aspartate <=> beta-Alanine. L-Aspartate <=> beta-Alanine + CO2 (R00489, EC 4.1.1.15). Catalysed by glutamate decarboxylase: BSPT2_II0297.
(5) (R)-Pantoate + beta-Alanine <=> Pantothenate. ATP + (R)-Pantoate + beta-Alanine <=> AMP + Diphosphate + Pantothenate (R02473, EC 6.3.2.1). Catalysed by pantoate--beta-alanine ligase: BSPT2_I0350.

Galactonate degradation, De Ley-Doudoroff pathway, galactonate => glycerate-3P (module M00552, partly present)
(1) D-Galactonate <=> 2-Dehydro-3-deoxy-D-galactonate. Reaction R03033. No gene is listed for this step.
(2) 2-Dehydro-3-deoxy-D-galactonate <=> 2-Dehydro-3-deoxy-6-phospho-D-galactonate. ATP + 2-Dehydro-3-deoxy-D-galactonate <=> ADP + 2-Dehydro-3-deoxy-6-phospho-D-galactonate (R03387, EC 2.7.1.58). Catalysed by 2-dehydro-3-deoxygalactonokinase: BSPT2_II0886.
(3) 2-Dehydro-3-deoxy-6-phospho-D-galactonate <=> D-Glyceraldehyde 3-phosphate. 2-Dehydro-3-deoxy-6-phospho-D-galactonate <=> Pyruvate + D-Glyceraldehyde 3-phosphate (R01064, EC 4.1.2.21). Catalysed by 2-dehydro-3-deoxyphosphogalactonate aldolase: BSPT2_II0885.
(4) D-Glyceraldehyde 3-phosphate <=> 3-Phospho-D-glyceroyl phosphate. Reaction R01061 (gap), as in step 5 of module M00003.
(5) 3-Phospho-D-glyceroyl phosphate <=> 3-Phospho-D-glycerate. Reaction R01512 (BSPT2_II1166), as in step 4 of module M00003.

Phenylalanine biosynthesis, chorismate => phenylpyruvate => phenylalanine (module M00024, partly present)
(1) Chorismate <=> Prephenate (R01715, EC 5.4.99.5). Catalysed by chorismate mutase: BSPT2_II1259.
(2) Prephenate <=> Phenylpyruvate. Prephenate <=> Phenylpyruvate + H2O + CO2 (R01373, EC 4.2.1.51). Catalysed by prephenate dehydratase: BSPT2_I0032.
(3) Phenylpyruvate <=> L-Phenylalanine. L-Phenylalanine + 2-Oxoglutarate <=> Phenylpyruvate + L-Glutamate (R00694, EC 2.6.1.1, 2.6.1.9). Catalysed by aspartate aminotransferase: BSPT2_I1511; histidinol-phosphate aminotransferase: hisC.

GABA biosynthesis, prokaryotes, putrescine => GABA (module M00136, partly present)
(1) Putrescine <=> gamma-L-Glutamylputrescine. Reaction R07414. No gene is listed for this step.
(2) gamma-L-Glutamylputrescine <=> gamma-Glutamyl-gamma-aminobutyraldehyde. gamma-L-Glutamylputrescine + H2O + Oxygen <=> gamma-Glutamyl-gamma-aminobutyraldehyde + Ammonia + Hydrogen peroxide (R07415, EC 1.4.3.-). Catalysed by gamma-glutamylputrescine oxidase: BSPT2_II0708.
(3) gamma-Glutamyl-gamma-aminobutyraldehyde <=> 4-(L-gamma-Glutamylamino)butanoate. gamma-Glutamyl-gamma-aminobutyraldehyde + NAD+ + H2O <=> 4-(L-gamma-Glutamylamino)butanoate + NADH + H+ (R07417, EC 1.2.1.99). Catalysed by 4-(gamma-glutamylamino)butanal dehydrogenase: BSPT2_II1361. Alternatively: gamma-Glutamyl-gamma-aminobutyraldehyde + NADP+ + H2O <=> 4-(L-gamma-Glutamylamino)butanoate + NADPH + H+ (R07418, EC 1.2.1.99). Catalysed by 4-(gamma-glutamylamino)butanal dehydrogenase: BSPT2_II1361.
(4) 4-(L-gamma-Glutamylamino)butanoate <=> 4-Aminobutanoate. Reaction R07419. No gene is listed for this step.

CMP-KDO biosynthesis, ribulose-5P => CMP-KDO (module M00063, partly present)
(1) D-Ribulose 5-phosphate <=> D-Arabinose 5-phosphate. D-Arabinose 5-phosphate <=> D-Ribulose 5-phosphate (R01530, EC 5.3.1.13). Catalysed by arabinose-5-phosphate isomerase: BSPT2_II0041.
(2) D-Arabinose 5-phosphate <=> 3-Deoxy-D-manno-octulosonate 8-phosphate. 3-Deoxy-D-manno-octulosonate 8-phosphate + Orthophosphate <=> Phosphoenolpyruvate + D-Arabinose 5-phosphate + H2O (R03254, EC 2.5.1.55). Catalysed by 2-dehydro-3-deoxyphosphooctonate aldolase (KDO 8-P synthase): BSPT2_I0565.
(3) 3-Deoxy-D-manno-octulosonate 8-phosphate <=> 3-Deoxy-D-manno-octulosonate. Reaction R03350. No gene is listed for this step.
(4) 3-Deoxy-D-manno-octulosonate <=> CMP-3-deoxy-D-manno-octulosonate. CTP + 3-Deoxy-D-manno-octulosonate <=> Diphosphate + CMP-3-deoxy-D-manno-octulosonate (R03351, EC 2.7.7.38). Catalysed by 3-deoxy-manno-octulosonate cytidylyltransferase (CMP-KDO synthetase): kdsB (BSPT2_I0033).

C1-unit interconversion, prokaryotes (module M00140, partly present)
(1) Tetrahydrofolate <=> 5,10-Methylenetetrahydrofolate. Reaction R00945 (glyA), as in step 4 of module M00975.
(2) 5,10-Methylenetetrahydrofolate <=> 5,10-Methenyltetrahydrofolate. 5,10-Methylenetetrahydrofolate + NADP+ <=> 5,10-Methenyltetrahydrofolate + NADPH (R01220, EC 1.5.1.5). Catalysed by methylenetetrahydrofolate dehydrogenase (NADP+) / methenyltetrahydrofolate cyclohydrolase: BSPT2_II0721.
(3) 5,10-Methenyltetrahydrofolate <=> 10-Formyltetrahydrofolate. 5,10-Methenyltetrahydrofolate + H2O <=> 10-Formyltetrahydrofolate + H+ (R01655, EC 3.5.4.9). Catalysed by methylenetetrahydrofolate dehydrogenase (NADP+) / methenyltetrahydrofolate cyclohydrolase: BSPT2_II0721.
(4) 10-Formyltetrahydrofolate <=> Tetrahydrofolate. Reaction R00943. No gene is listed for this step.

Isoleucine biosynthesis, pyruvate => 2-oxobutanoate (module M00535, partly present)
(1) Pyruvate <=> (R)-2-Methylmalate. Reaction R07399. No gene is listed for this step.
(2) (R)-2-Methylmalate <=> 2-Methylmaleate. (R)-2-Methylmalate <=> 2-Methylmaleate + H2O (R03896, EC 4.2.1.35). Catalysed by 3-isopropylmalate/(R)-2-methylmalate dehydratase large subunit: leuC; 3-isopropylmalate/(R)-2-methylmalate dehydratase small subunit: BSPT2_II0824.
(3) 2-Methylmaleate <=> D-erythro-3-Methylmalate. 2-Methylmaleate + H2O <=> D-erythro-3-Methylmalate (R03898, EC 4.2.1.35). Catalysed by 3-isopropylmalate/(R)-2-methylmalate dehydratase large subunit: leuC; 3-isopropylmalate/(R)-2-methylmalate dehydratase small subunit: BSPT2_II0824.
(4) D-erythro-3-Methylmalate <=> 2-Oxobutanoate. 2-Oxobutanoate + CO2 + NADH + H+ <=> D-erythro-3-Methylmalate + NAD+ (R00994, EC 1.1.1.85). Catalysed by 3-isopropylmalate dehydrogenase: leuB.

Hydroxyproline degradation, trans-4-hydroxy-L-proline => 2-oxoglutarate (module M00948, partly present)
(1) Hydroxyproline <=> cis-4-Hydroxy-D-proline (R03296, EC 5.1.1.8). Catalysed by 4-hydroxyproline epimerase: BSPT2_II1226.
(2) cis-4-Hydroxy-D-proline <=> 1-Pyrroline-4-hydroxy-2-carboxylate. Reaction R11428. No gene is listed for this step.
(3) 1-Pyrroline-4-hydroxy-2-carboxylate <=> 2,5-Dioxopentanoate. 1-Pyrroline-4-hydroxy-2-carboxylate + H2O <=> 2,5-Dioxopentanoate + Ammonia (R02280, EC 3.5.4.22). Catalysed by 1-pyrroline-4-hydroxy-2-carboxylate deaminase: BSPT2_II0205.
(4) 2,5-Dioxopentanoate <=> 2-Oxoglutarate. 2,5-Dioxopentanoate + NADP+ + H2O <=> 2-Oxoglutarate + NADPH + H+ (R00264, EC 1.2.1.3). Catalysed by aldehyde dehydrogenase (NAD+): BSPT2_II0614, BSPT2_II0969.

Thiamine salvage pathway, HMP/HET => TMP (module M00899, partly present)
(1) 5-(2-Hydroxyethyl)-4-methylthiazole <=> 4-Methyl-5-(2-phosphooxyethyl)thiazole. Reaction R04448. No gene is listed for this step.
(2) New starting compound: 4-Amino-5-hydroxymethyl-2-methylpyrimidine <=> 4-Amino-2-methyl-5-(phosphooxymethyl)pyrimidine. ATP + 4-Amino-5-hydroxymethyl-2-methylpyrimidine <=> ADP + 4-Amino-2-methyl-5-(phosphooxymethyl)pyrimidine (R03471, EC 2.7.1.49). Catalysed by hydroxymethylpyrimidine/phosphomethylpyrimidine kinase: thiD (BSPT2_I0216).
(3) 4-Amino-2-methyl-5-(phosphooxymethyl)pyrimidine <=> 4-Amino-5-hydroxymethyl-2-methylpyrimidine diphosphate. ATP + 4-Amino-2-methyl-5-(phosphooxymethyl)pyrimidine <=> ADP + 4-Amino-5-hydroxymethyl-2-methylpyrimidine diphosphate (R04509, EC 2.7.4.7). Catalysed by hydroxymethylpyrimidine/phosphomethylpyrimidine kinase: thiD.
(4) 4-Amino-5-hydroxymethyl-2-methylpyrimidine diphosphate + 4-Methyl-5-(2-phosphooxyethyl)thiazole <=> Thiamin monophosphate. 4-Amino-5-hydroxymethyl-2-methylpyrimidine diphosphate + 4-Methyl-5-(2-phosphooxyethyl)thiazole <=> Diphosphate + Thiamin monophosphate (R03223, EC 2.5.1.3). Catalysed by thiamine-phosphate pyrophosphorylase: BSPT2_I0212, BSPT2_II1144.

UDP-MurNAc biosynthesis, anhMurNAc => UDP-MurNAc (module M00996, partly present)
(1) 1,6-Anhydro-N-acetyl-beta-muramate <=> N-Acetylmuramic acid 6-phosphate. ATP + 1,6-Anhydro-N-acetyl-beta-muramate + H2O <=> ADP + N-Acetylmuramic acid 6-phosphate (R12755, EC 2.7.1.170). Catalysed by anhydro-N-acetylmuramic acid kinase: anmK (BSPT2_I0773).
(2) N-Acetylmuramic acid 6-phosphate <=> N-Acetylmuramate. Reaction R11785. No gene is listed for this step.
(3) N-Acetylmuramate <=> N-Acetylmuramic acid alpha-1-phosphate. N-Acetylmuramate + ATP <=> N-Acetylmuramic acid alpha-1-phosphate + ADP (R11024, EC 2.7.1.221). Catalysed by N-acetylmuramate 1-kinase: BSPT2_I1901.
(4) N-Acetylmuramic acid alpha-1-phosphate <=> UDP-N-acetylmuramate. N-Acetylmuramic acid alpha-1-phosphate + UTP <=> UDP-N-acetylmuramate + Diphosphate (R11025, EC 2.7.7.99). Catalysed by N-acetyl-alpha-D-muramate 1-phosphate uridylyltransferase: BSPT2_I1902.

C10-C20 isoprenoid biosynthesis, bacteria (module M00364, partly present)
(1) Dimethylallyl diphosphate + Isopentenyl diphosphate <=> Geranyl diphosphate. Dimethylallyl diphosphate + Isopentenyl diphosphate <=> Diphosphate + Geranyl diphosphate (R01658, EC 2.5.1.1). Catalysed by farnesyl diphosphate synthase: BSPT2_II1211.
(2) Geranyl diphosphate + Isopentenyl diphosphate <=> trans,trans-Farnesyl diphosphate. Geranyl diphosphate + Isopentenyl diphosphate <=> Diphosphate + trans,trans-Farnesyl diphosphate (R02003, EC 2.5.1.10). Catalysed by farnesyl diphosphate synthase: BSPT2_II1211.
(3) trans,trans-Farnesyl diphosphate + Isopentenyl diphosphate <=> Geranylgeranyl diphosphate. Reaction R02061. No gene is listed for this step.

Methionine degradation (module M00035, partly present)
(1) L-Methionine <=> S-Adenosyl-L-methionine. Orthophosphate + Diphosphate + S-Adenosyl-L-methionine <=> ATP + L-Methionine + H2O (R00177, EC 2.5.1.6). Catalysed by S-adenosylmethionine synthetase: BSPT2_I1959.
(2) S-Adenosyl-L-methionine <=> S-Adenosyl-L-homocysteine. Reaction R04858. No gene is listed for this step.
(3) S-Adenosyl-L-homocysteine <=> L-Homocysteine. S-Adenosyl-L-homocysteine + H2O <=> Adenosine + L-Homocysteine (R00192, EC 3.13.2.1). Catalysed by adenosylhomocysteinase: ahcY (BSPT2_I1898).
(4) L-Serine + L-Homocysteine <=> L-Cystathionine. Reaction R01290. No gene is listed for this step.

Galactose degradation, Leloir pathway, galactose => alpha-D-glucose-1P (module M00632, partly present)
(1) D-Galactose <=> alpha-D-Galactose (R10619, EC 5.1.3.3). Catalysed by aldose 1-epimerase: BSPT2_I0849.
(2) alpha-D-Galactose <=> alpha-D-Galactose 1-phosphate. Reaction R01092. No gene is listed for this step.
(3) alpha-D-Galactose 1-phosphate + UDP-glucose <=> UDP-alpha-D-galactose + D-Glucose 1-phosphate. Reaction R00955. No gene is listed for this step.
(4) UDP-alpha-D-galactose <=> UDP-glucose. UDP-glucose <=> UDP-alpha-D-galactose (R00291, EC 5.1.3.2). Catalysed by UDP-glucose 4-epimerase: galE-1 (BSPT2_I0634).

dTDP-6-deoxy-L-Tal biosynthesis, Glc-1P => dTDP-6-deoxy-L-Tal (module M01022, partly present)
(1) D-Glucose 1-phosphate <=> dTDP-glucose. Reaction R02328. No gene is listed for this step.
(2) dTDP-glucose <=> dTDP-4-oxo-6-deoxy-D-glucose. dTDP-glucose <=> dTDP-4-oxo-6-deoxy-D-glucose + H2O (R06513, EC 4.2.1.46). Catalysed by dTDP-glucose 4,6-dehydratase: BSPT2_II0794.
(3) dTDP-4-oxo-6-deoxy-D-glucose <=> dTDP-4-dehydro-beta-L-rhamnose (R06514, EC 5.1.3.13). Catalysed by dTDP-4-dehydrorhamnose 3,5-epimerase: rfbC (BSPT2_II0396).
(4) dTDP-4-dehydro-beta-L-rhamnose <=> dTDP-6-deoxy-beta-L-talose. Reaction R10190 or R02776. No gene is listed for this step.

Further reactions
- 3-Hydroxypropionyl-CoA <=> Propenoyl-CoA. 3-Hydroxypropionyl-CoA <=> Propenoyl-CoA + H2O (R03045, EC 4.2.1.17). Catalysed by enoyl-CoA hydratase: BSPT2_I1985, BSPT2_II0184, BSPT2_II1042; 3-hydroxyacyl-CoA dehydrogenase / enoyl-CoA hydratase / 3-hydroxybutyryl-CoA epimerase: BSPT2_II0734.
- Catechol <=> 2-Hydroxymuconate semialdehyde. Catechol + Oxygen <=> 2-Hydroxymuconate semialdehyde (R00816, EC 1.13.11.2). Catalysed by catechol 2,3-dioxygenase: BSPT2_I0859.
- 4-Methylcatechol <=> 2-Hydroxy-5-methyl-cis,cis-muconic semialdehyde. 4-Methylcatechol + Oxygen <=> 2-Hydroxy-5-methyl-cis,cis-muconic semialdehyde (R05295, EC 1.13.11.2). Catalysed by catechol 2,3-dioxygenase: BSPT2_I0859.
- Pyruvate <=> Oxaloacetate. ATP + Pyruvate + HCO3- <=> ADP + Orthophosphate + Oxaloacetate (R00344, EC 6.4.1.1). Catalysed by pyruvate carboxylase: pyc (BSPT2_II1215).
- (2S)-Ethylmalonyl-CoA <=> (2R)-Ethylmalonyl-CoA (R09979, EC 5.1.99.1). Catalysed by methylmalonyl-CoA/ethylmalonyl-CoA epimerase: Methylmalonyl-CoA epimerase .
- 2-Oxoglutarate <=> L-Glutamate. L-Glutamate + NADP+ + H2O <=> 2-Oxoglutarate + Ammonia + NADPH + H+ (R00248, EC 1.4.1.13, 1.4.1.4). Catalysed by glutamate dehydrogenase (NADP+): gdhA (BSPT2_I0226); glutamate synthase (NADPH) large chain: BSPT2_II0021; glutamate synthase (NADPH) small chain: BSPT2_II0022.
- 5'-Methylthioadenosine <=> 5-Methylthio-D-ribose. 5'-Methylthioadenosine + H2O <=> Adenine + 5-Methylthio-D-ribose (R01401, EC 3.2.2.9). Catalysed by adenosylhomocysteine nucleosidase: BSPT2_II0318.
